Reactions with no subsystem in an organism or community that the file does not name
Subsystem of iSSON_1240 (pascalaldo/bigg_models_data), a genome-scale metabolic model of an organism or community that the file does not name. It holds 19 reactions and 24 genes.

- 0.000223 10-Formyltetrahydrofolate [cytosol] + 2.6e-05 [2Fe-2S] iron-sulfur cluster [cytosol] + 0.000223 2-Octaprenyl-6-hydroxyphenol [cytosol] + 0.00026 [4Fe-4S] iron-sulfur cluster [cytosol] + 0.513689 L-Alanine [cytosol] + 0.000223 S-Adenosyl-L-methionine [cytosol] + 0.295792 L-Arginine [cytosol] + 0.241055 L-Asparagine [cytosol] + 0.241055 L-Aspartate [cytosol] + 54.1248 ATP [cytosol] + 0.000122 bis-molybdopterin guanine dinucleotide [cytosol] + 2e-06 Biotin [cytosol] + 0.005205 Calcium [cytosol] + 0.005205 Chloride [cytosol] + 0.000576 CoA [cytosol] + 2.5e-05 Co2+ [cytosol] + 0.133508 CTP [cytosol] + 0.000709 Cu2+ [cytosol] + 0.09158 L-Cysteine [cytosol] + 0.026166 dATP [cytosol] + 0.027017 dCTP [cytosol] + 0.027017 dGTP [cytosol] + 0.026166 dTTP [cytosol] + 0.000223 FAD [cytosol] + 0.006715 Fe2+ [cytosol] + 0.007808 Fe3+ [cytosol] + 0.26316 L-Glutamine [cytosol] + 0.26316 L-Glutamate [cytosol] + 0.612638 Glycine [cytosol] + 0.215096 GTP [cytosol] + 48.6015 H2O [cytosol] + 0.094738 L-Histidine [cytosol] + 0.290529 L-Isoleucine [cytosol] + 0.195193 potassium [cytosol] + 0.019456 KDO(2)-lipid IV(A) [extracellular space] + 0.450531 L-Leucine [cytosol] + 0.343161 L-Lysine [cytosol] + 0.153686 L-Methionine [cytosol] + 0.008675 magnesium [cytosol] + 0.000223 5,10-Methylenetetrahydrofolate [cytosol] + 0.000691 Mn2+ [cytosol] + 7e-06 Molybdate [cytosol] + 0.013894 two disacharide linked murein units, pentapeptide crosslinked tetrapeptide (A2pm->D-ala) (middle of chain) [periplasm] + 0.001831 NAD+ [cytosol] + 0.000447 NADP+ [cytosol] + 0.013013 Ammonium [cytosol] + 0.000323 nickel [cytosol] + 0.017868 phosphatidylethanolamine (dihexadecanoyl, n-C16:0) [cytosol] + 0.045946 phosphatidylethanolamine (dihexadecanoyl, n-C16:0) [periplasm] + 0.054154 phosphatidylethanolamine (dihexadec-9enoyl, n-C16:1) [cytosol] + 0.02106 phosphatidylethanolamine (dihexadec-9enoyl, n-C16:1) [periplasm] + 0.185265 L-Phenylalanine [cytosol] + 0.000223 Protoheme [cytosol] + 0.221055 L-Proline [cytosol] + 0.000223 Pyridoxal 5'-phosphate [cytosol] + 0.000223 Riboflavin [cytosol] + 0.215792 L-Serine [cytosol] + 0.000223 Siroheme [cytosol] + 0.004338 Sulfate [cytosol] + 0.000223 5,6,7,8-Tetrahydrofolate [cytosol] + 0.000223 Thiamine diphosphate [cytosol] + 0.253687 L-Threonine [cytosol] + 0.056843 L-Tryptophan [cytosol] + 0.137896 L-Tyrosine [cytosol] + 5.5e-05 Undecaprenyl diphosphate [cytosol] + 0.144104 UTP [cytosol] + 0.423162 L-Valine [cytosol] + 0.000341 Zinc [cytosol] → 53.95 ADP [cytosol] + 53.95 H+ [cytosol] + 53.9457 Phosphate [cytosol] + 0.773903 Diphosphate [cytosol]. E. coli biomass objective function (iJO1366) - core - with 53.95 GAM estimate, no gene assigned.
- protein disulfide isomerase II (oxidized) + 2 Reduced glutathione → protein disulfide isomerase II (reduced) + Oxidized glutathione in the periplasm. DsbC:glutathione thiotransferase, encoded by SSON_3046.
- fused thiol:disulfide interchange protein (oxidized) + Reduced thioredoxin → fused thiol:disulfide interchange protein (reduced) + Oxidized thioredoxin in the cytosol. DsbD reductase, encoded by (SSON_4319 and SSON_2708) or (SSON_4319 and SSON_3952).
- periplasmic disulfide isomerase/thiol-disulphide oxidase (oxidized) + 2 Reduced glutathione → periplasmic disulfide isomerase/thiol-disulphide oxidase (reduced) + Oxidized glutathione in the periplasm. DsbG:glutathione thiotransferase, encoded by SSON_0556.
- glutaredoxin (oxidized) + 2 Reduced glutathione → glutaredoxin (reduced) + Oxidized glutathione in the cytosol. glutaredoxin reductase (EC 1.8.4.2), encoded by SSON_1084 or SSON_3795 or SSON_1502 or SSON_0834.
- L-Lactate + Ubiquinone-8 → Pyruvate + Ubiquinol-8 in the cytosol. L-Lactate dehydrogenase (ubiquinone), encoded by SSON_3800 or (SSON_0318 and SSON_0317 and SSON_0316).
- L-Lactate + Menaquinone 8 → Menaquinol 8 + Pyruvate in the cytosol. L-Lactate dehydrogenase (menaquinone), encoded by SSON_3800 or (SSON_0318 and SSON_0317 and SSON_0316).
- 0.000223 10-Formyltetrahydrofolate [cytosol] + 0.000223 2-Demethylmenaquinol 8 [cytosol] + 2.5e-05 [2Fe-2S] iron-sulfur cluster [cytosol] + 0.000248 [4Fe-4S] iron-sulfur cluster [cytosol] + 0.000223 5-Methyltetrahydrofolate [cytosol] + 0.000279 Acetyl-CoA [cytosol] + 0.000223 Adenosylcobalamin [cytosol] + 0.499149 L-Alanine [cytosol] + 0.000223 S-Adenosyl-L-methionine [cytosol] + 0.28742 L-Arginine [cytosol] + 0.234232 L-Asparagine [cytosol] + 0.234232 L-Aspartate [cytosol] + 54.12 ATP [cytosol] + 0.000116 bis-molybdopterin guanine dinucleotide [cytosol] + 2e-06 Biotin [cytosol] + 0.004952 Calcium [cytosol] + 0.000223 chorismate [cytosol] + 0.004952 Chloride [cytosol] + 0.002944 cardiolipin (tetrahexadecanoyl, n-C16:0) [periplasm] + 0.00229 cardiolipin (tetrahexadec-9-enoyl, n-C16:1) [periplasm] + 0.00118 cardiolipin (tetraoctadec-11-enoyl, n-C18:1) [periplasm] + 0.000168 CoA [cytosol] + 2.4e-05 Co2+ [cytosol] + 0.008151 core oligosaccharide lipid A [extracellular space] + 0.129799 CTP [cytosol] + 0.000674 Cu2+ [cytosol] + 0.088988 L-Cysteine [cytosol] + 0.024805 dATP [cytosol] + 0.025612 dCTP [cytosol] + 0.025612 dGTP [cytosol] + 0.024805 dTTP [cytosol] + 0.000223 Enterochelin [cytosol] + 0.000223 FAD [cytosol] + 0.006388 Fe2+ [cytosol] + 0.007428 Fe3+ [cytosol] + 0.255712 L-Glutamine [cytosol] + 0.255712 L-Glutamate [cytosol] + 0.595297 Glycine [cytosol] + 0.154187 Glycogen [cytosol] + 0.000223 Reduced glutathione [cytosol] + 0.209121 GTP [cytosol] + 48.7529 H2O [cytosol] + 0.000223 Heme O [cytosol] + 0.092056 L-Histidine [cytosol] + 0.282306 L-Isoleucine [cytosol] + 0.18569 potassium [cytosol] + 0.437778 L-Leucine [cytosol] + 3e-06 lipoate (protein bound) [cytosol] + 0.333448 L-Lysine [cytosol] + 3.1e-05 Malonyl-CoA [cytosol] + 0.149336 L-Methionine [cytosol] + 0.008253 magnesium [cytosol] + 0.000223 5,10-Methylenetetrahydrofolate [cytosol] + 0.000658 Mn2+ [cytosol] + 7e-06 Molybdate [cytosol] + 7e-06 molybdopterin cytosine dinucleotide [cytosol] + 7e-06 molybdopterin guanine dinucleotide [cytosol] + 0.000223 Menaquinol 8 [cytosol] + 0.001345 two linked disacharide tripeptide murein units (uncrosslinked, middle of chain) [periplasm] + 0.000605 two disacharide linked murein units, tripeptide crosslinked tetrapeptide (A2pm->D-ala) (middle of chain) [periplasm] + 0.005381 two linked disacharide tetrapeptide murein units (uncrosslinked, middle of chain) [periplasm] + 0.005448 two disacharide linked murein units, tetrapeptide corsslinked tetrapeptide (A2pm->D-ala) (middle of chain) [periplasm] + 0.000673 three disacharide linked murein units (tetrapeptide crosslinked tetrapeptide (A2pm->D-ala) & tetrapeptide corsslinked tetrapeptide (A2pm->D-ala)) (middle of chain) [periplasm] + 0.001787 NAD+ [cytosol] + 4.5e-05 NADH [cytosol] + 0.000112 NADP+ [cytosol] + 0.000335 NADPH [cytosol] + 0.012379 Ammonium [cytosol] + 0.000307 nickel [cytosol] + 0.012366 phosphatidylethanolamine (dihexadecanoyl, n-C16:0) [cytosol] + 0.031798 phosphatidylethanolamine (dihexadecanoyl, n-C16:0) [periplasm] + 0.009618 phosphatidylethanolamine (dihexadec-9enoyl, n-C16:1) [cytosol] + 0.024732 phosphatidylethanolamine (dihexadec-9enoyl, n-C16:1) [periplasm] + 0.004957 phosphatidylethanolamine (dioctadec-11-enoyl, n-C18:1) [cytosol] + 0.012747 phosphatidylethanolamine (dioctadec-11-enoyl, n-C18:1) [periplasm] + 0.005707 Phosphatidylglycerol (dihexadecanoyl, n-C16:0) [cytosol] + 0.004892 Phosphatidylglycerol (dihexadecanoyl, n-C16:0) [periplasm] + 0.004439 Phosphatidylglycerol (dihexadec-9-enoyl, n-C16:1) [cytosol] + 0.003805 Phosphatidylglycerol (dihexadec-9-enoyl, n-C16:1) [periplasm] + 0.002288 Phosphatidylglycerol (dioctadec-11-enoyl, n-C18:1) [cytosol] + 0.001961 Phosphatidylglycerol (dioctadec-11-enoyl, n-C18:1) [periplasm] + 0.180021 L-Phenylalanine [cytosol] + 0.000223 Protoheme [cytosol] + 0.214798 L-Proline [cytosol] + 0.03327 Putrescine [cytosol] + 0.000223 Pyridoxal 5'-phosphate [cytosol] + 0.000223 Ubiquinol-8 [cytosol] + 0.000223 Riboflavin [cytosol] + 0.209684 L-Serine [cytosol] + 0.000223 Siroheme [cytosol] + 0.004126 Sulfate [cytosol] + 0.006744 Spermidine [cytosol] + 9.8e-05 Succinyl-CoA [cytosol] + 0.000223 5,6,7,8-Tetrahydrofolate [cytosol] + 0.000223 Thiamine diphosphate [cytosol] + 0.246506 L-Threonine [cytosol] + 0.055234 L-Tryptophan [cytosol] + 0.133993 L-Tyrosine [cytosol] + 5.5e-05 Undecaprenyl diphosphate [cytosol] + 0.140101 UTP [cytosol] + 0.411184 L-Valine [cytosol] + 0.000324 Zinc [cytosol] → 53.95 ADP [cytosol] + 53.95 H+ [cytosol] + 53.9459 Phosphate [cytosol] + 0.749831 Diphosphate [cytosol]. E. coli biomass objective function (iJO1366) - WT - with 53.95 GAM estimate, no gene assigned.
- H2O + Phosphonate → H2 + Phosphate in the periplasm. Phosphonate hydrogenase (periplasm), encoded by SSON_0358.
- 2 H+ + 2 Superoxide anion → Hydrogen peroxide + O2 in the periplasm. superoxide dismutase (EC 1.15.1.1), encoded by SSON_1510. Closed in the default model.
- H2O + Urocanate → 4-Imidazolone-5-propanoate in the cytosol. urocanate hydratase, no gene assigned. Closed in the default model.
- flavodoxin-oxidized + H+ + NADPH → flavodoxin-reduced + NADP+ in the cytosol. flavodoxin reductase NADPH (EC 1.19.1.1, 1.19.1.), encoded by (SSON_0638 and SSON_4093) or (SSON_3048 and SSON_4093).
- 2 Reduced glutathione + Hydrogen peroxide → Oxidized glutathione + 2 H2O in the cytosol. glutathione peroxidase, encoded by SSON_1448.
- Octadecenoyl-CoA (n-C18:1CoA) → trans-Octadec-2-enoyl-CoA in the cytosol. Octadecenoyl coa cis trans isomerization, encoded by SSON_4019.
- FAD + H+ + NADH → FADH2 + NAD+ in the cytosol. Flavin NAD P H reductase, encoded by SSON_4488.
- Tetradecenoyl-CoA (n-C14:1CoA) → trans-Tetradec-2-enoyl-CoA in the cytosol. tetradecenoyl coa cis trans isomerization, encoded by SSON_4019.
- ATP + dAMP ⇌ ADP + dADP in the cytosol. adenylate kinase, encoded by SSON_0461.
- 2-Hydroxyhepta-2-4-dienedioate + H2O ⇌ 2,4-Dihydroxyhept-2-enedioate in the cytosol. 2-oxo-hept-3-ene-1,7-dioate hydratase, encoded by SSON_4495.
- H2O + Sucrose 6-phosphate → D-Fructose + D-Glucose 6-phosphate in the cytosol. beta-fructofuranosidase, encoded by SSON_2454.